Pyrimidine metabolism in Paenibacillus durus
Subsystem of KBase model GCF_000756615.1, a genome-scale metabolic model of Paenibacillus durus. It holds 65 reactions and 45 genes.
The model file names no subsystems; reactions are grouped by the subsystem or pathway that their identifiers have in BiGG, VMH, KEGG or MetaCyc, so a group may be only a fragment of its pathway.

1. ATP:CMP phosphotransferase, EC 2.7.4.14, 2.7.4.25
   ATP + CMP + H+ <=> ADP + CDP  (cytosol)
   Genes: PDUR_RS16920

2. 2'-Deoxycytidine diphosphate:oxidized-thioredoxin 2'-oxidoreductase, EC 1.17.4.1
   CDP + trdrd => H2O + dCDP + trdox  (cytosol)
   Genes: PDUR_RS02060 or PDUR_RS02065

3. ATP:dCDP phosphotransferase, EC 2.7.4.6
   ATP + dCDP <=> ADP + dCTP  (cytosol)
   Genes: PDUR_RS16815

4. dCTP:cytidine 5'-phosphotransferase, EC 2.7.1.48
   dCTP + Cytidine <=> CMP + H+ + dCDP  (cytosol)
   Genes: PDUR_RS01255

5. ATP:dCMP phosphotransferase, EC 2.7.4.14, 2.7.4.25
   ATP + H+ + dCMP <=> ADP + dCDP  (cytosol)
   Genes: PDUR_RS16920

6. dCTP:uridine 5'-phosphotransferase, EC 2.7.1.48
   Uridine + dCTP <=> H+ + UMP + dCDP  (cytosol)
   Genes: PDUR_RS01255

7. dATP:uridine 5'-phosphotransferase, EC 2.7.1.48
   dATP + Uridine <=> H+ + UMP + dADP  (cytosol)
   Genes: PDUR_RS01255

8. dTTP:uridine 5'-phosphotransferase, EC 2.7.1.48
   Uridine + TTP <=> H+ + UMP + dTDP  (cytosol)
   Genes: PDUR_RS01255

9. Uridine 5'-monophosphate phosphohydrolase, EC 3.1.3.5
   H2O + UMP => Phosphate + Uridine  (cytosol)
   Genes: PDUR_RS26995

10. UTP:uridine 5'-phosphotransferase, EC 2.7.1.48
   UTP + Uridine <=> UDP + H+ + UMP  (cytosol)
   Genes: PDUR_RS01255

11. dGTP:uridine 5'-phosphotransferase, EC 2.7.1.48
   dGTP + Uridine <=> H+ + UMP + dGDP  (cytosol)
   Genes: PDUR_RS01255

12. GTP:uridine 5'-phosphotransferase, EC 2.7.1.48
   GTP + Uridine <=> GDP + H+ + UMP  (cytosol)
   Genes: PDUR_RS01255

13. ATP:uridine 5'-phosphotransferase, EC 2.7.1.48
   ATP + Uridine <=> ADP + H+ + UMP  (cytosol)
   Genes: PDUR_RS01255

14. dUTP:uridine 5'-phosphotransferase, EC 2.7.1.48
   Uridine + dUTP <=> H+ + UMP + dUDP  (cytosol)
   Genes: PDUR_RS01255

15. ITP:uridine 5'-phosphotransferase, EC 2.7.1.48
   ITP + Uridine <=> H+ + IDP + UMP  (cytosol)
   Genes: PDUR_RS01255

16. ITP:cytidine 5'-phosphotransferase, EC 2.7.1.48
   ITP + Cytidine <=> CMP + H+ + IDP  (cytosol)
   Genes: PDUR_RS16920

17. ATP:UMP phosphotransferase, EC 2.7.4.14, 2.7.4.22, 2.7.4.4
   ATP + H+ + UMP => ADP + UDP  (cytosol)

18. dUTP:cytidine 5'-phosphotransferase, EC 2.7.1.48
   dUTP + Cytidine <=> CMP + H+ + dUDP  (cytosol)
   Genes: PDUR_RS01255

19. ATP:dUDP phosphotransferase, EC 2.7.4.6
   ATP + dUDP <=> ADP + dUTP  (cytosol)
   Genes: PDUR_RS16815

20. dUTP nucleotidohydrolase, EC 3.6.1.19, 3.6.1.23
   H2O + dUTP => PPi + 2 H+ + dUMP  (cytosol)
   Genes: PDUR_RS15655

21. ATP:deoxyuridine 5'-phosphotransferase, EC 2.7.1.21
   ATP + Deoxyuridine <=> ADP + H+ + dUMP  (cytosol)
   Genes: PDUR_RS17315

22. 2'-Deoxyuridine 5'-monophosphate phosphohydrolase, EC 3.1.3.5
   H2O + dUMP => Phosphate + Deoxyuridine  (cytosol)
   Genes: PDUR_RS26995

23. deoxyuridine:orthophosphate 2-deoxy-D-ribosyltransferase, EC 2.4.2.1, 2.4.2.23, 2.4.2.3
   Phosphate + Deoxyuridine <=> Uracil + deoxyribose-1-phosphate  (cytosol)
   Genes: (PDUR_RS17210 and PDUR_RS05260 and PDUR_RS17215) or PDUR_RS17205

24. uracil hydro-lyase (adding D-ribose 5-phosphate;pseudouridine-5'-phosphate-forming), EC 3.2.-.-, 4.2.1.70
   Uracil + ribose-5-phosphate => H2O + Pseudouridine 5'-phosphate  (cytosol)
   Genes: (PDUR_RS15685 and PDUR_RS23320) or (PDUR_RS10710 and PDUR_RS18890 and PDUR_RS08930 and PDUR_RS20055 and PDUR_RS17015)

25. UMP:diphosphate phospho-alpha-D-ribosyltransferase, EC 2.4.2.9
   Uracil + PRPP => PPi + H+ + UMP  (cytosol)
   Genes: PDUR_RS18880 and PDUR_RS24490

26. Uridine:phosphate alpha-D-ribosyltransferase, EC 2.4.2.2, 2.4.2.3
   Phosphate + Uridine <=> Uracil + Ribose 1-phosphate  (cytosol)
   Genes: PDUR_RS17205

27. 5,6-Dihydrouracil:NADP+ oxidoreductase, EC 1.3.1.2
   NADP + Hydrouracil <=> NADPH + H+ + Uracil  (cytosol)
   Genes: PDUR_RS25225

28. Cytidine:orthophosphate alpha-D-ribosyltransferase, EC 2.4.2.2
   Phosphate + Cytidine <=> Cytosine + Ribose 1-phosphate  (cytosol)
   Genes: PDUR_RS17205

29. 5,10-Methylenetetrahydrofolate:dUMP C-methyltransferase, EC 2.1.1.45
   5-10-Methylenetetrahydrofolate + dUMP => dTMP + Dihydrofolate  (cytosol)
   Genes: PDUR_RS15010

30. Thymidylate 5'-phosphohydrolase, EC 3.1.3.35, 3.1.3.5
   H2O + dTMP => Phosphate + Thymidine  (cytosol)
   Genes: PDUR_RS26995

31. ATP:thymidine 5'-phosphotransferase, EC 2.7.1.21
   ATP + Thymidine <=> ADP + H+ + dTMP  (cytosol)
   Genes: PDUR_RS17315

32. ATP:dTMP phosphotransferase, EC 2.7.4.12, 2.7.4.13, 2.7.4.9
   ATP + H+ + dTMP <=> ADP + dTDP  (cytosol)
   Genes: PDUR_RS00085

33. dTTP:cytidine 5'-phosphotransferase, EC 2.7.1.48
   TTP + Cytidine <=> CMP + H+ + dTDP  (cytosol)
   Genes: PDUR_RS01255

34. ATP:dTDP phosphotransferase, EC 2.7.4.6
   ATP + dTDP <=> ADP + TTP  (cytosol)
   Genes: PDUR_RS16815

35. dGTP:cytidine 5'-phosphotransferase, EC 2.7.1.48
   dGTP + Cytidine <=> CMP + H+ + dGDP  (cytosol)
   Genes: PDUR_RS01255

36. dATP:cytidine 5'-phosphotransferase, EC 2.7.1.48
   dATP + Cytidine <=> CMP + H+ + dADP  (cytosol)
   Genes: PDUR_RS01255

37. NADPH:oxidized-thioredoxin oxidoreductase, EC 1.6.4.5, 1.8.1.9
   NADPH + H+ + trdox <=> NADP + trdrd  (cytosol)
   Genes: PDUR_RS00820 and PDUR_RS17165 and PDUR_RS17320 and PDUR_RS02985 and PDUR_RS22450 and PDUR_RS21110 and PDUR_RS15300

38. 2'-Deoxyuridine 5'-triphosphate:oxydized-thioredoxin 2'-oxidoreductase, EC 1.17.4.2
   CTP + trdrd => H2O + dCTP + trdox  (cytosol)
   Genes: PDUR_RS02075

39. 2'-Deoxyuridine 5'-triphosphate:oxydized-thioredoxin 2'-oxidoreductase, EC 1.17.4.2
   UTP + trdrd => H2O + dUTP + trdox  (cytosol)
   Genes: PDUR_RS02075

40. 2'-Deoxyuridine 5'-diphosphate:oxidized-thioredoxin 2'-oxidoreductase, EC 1.17.4.1
   UDP + trdrd => H2O + dUDP + trdox  (cytosol)
   Genes: PDUR_RS02060 or PDUR_RS02065

41. ATP:CDP phosphotransferase, EC 2.7.4.6
   ATP + CDP <=> ADP + CTP  (cytosol)
   Genes: PDUR_RS16815

42. UTP:ammonia ligase(ADP-forming), EC 6.3.4.2
   ATP + NH3 + UTP <=> ADP + Phosphate + CTP + 2 H+  (cytosol)
   Genes: PDUR_RS00580

43. Orotidine-5'-phosphate:diphosphate phospho-alpha-D-ribosyl-transferase, EC 2.4.2.10
   PRPP + Orotate => PPi + H+ + Orotidylic acid  (cytosol)
   Genes: PDUR_RS18850

44. orotidine-5'-phosphate carboxy-lyase (UMP-forming), EC 4.1.1.23
   H+ + Orotidylic acid => CO2 + UMP  (cytosol)
   Genes: PDUR_RS18855

45. (S)-Dihydroorotate amidohydrolase, EC 3.5.2.3
   H2O + S-Dihydroorotate <=> H+ + N-Carbamoyl-L-aspartate  (cytosol)
   Genes: PDUR_RS18870

46. 2',3'-Cyclic CMP 3'-nucleotidohydrolase, EC 3.1.4.16
   H2O + 2',3'-Cyclic CMP => H+ + 3'-CMP  (cytosol)
   Genes: PDUR_RS08395

47. Cytidine-5'-monophosphate phosphohydrolase, EC 3.1.3.5, 3.1.3.91
   H2O + CMP => Phosphate + Cytidine  (cytosol)
   Genes: PDUR_RS26995

48. GTP:cytidine 5'-phosphotransferase, EC 2.7.1.-, 2.7.1.48
   GTP + Cytidine <=> GDP + CMP + H+  (cytosol)
   Genes: PDUR_RS01255

49. ATP:cytidine 5'-phosphotransferase, EC 2.7.1.-, 2.7.1.213, 2.7.1.48
   ATP + Cytidine <=> ADP + CMP + H+  (cytosol)
   Genes: PDUR_RS01255

50. UTP:cytidine 5'-phosphotransferase, EC 2.7.1.48
   UTP + Cytidine <=> UDP + CMP + H+  (cytosol)
   Genes: PDUR_RS01255

51. Cytidine aminohydrolase, EC 3.5.4.5
   H2O + H+ + Cytidine => NH3 + Uridine  (cytosol)
   Genes: PDUR_RS19275

52. 2',3'-Cyclic UMP 3'-nucleotidohydrolase, EC 3.1.4.16
   H2O + 2',3'-Cyclic UMP => H+ + 3'-UMP  (cytosol)
   Genes: PDUR_RS08395

53. hydrogen-carbonate:L-glutamine amido-ligase (ADP-forming, carbamate-phosphorylating), EC 6.3.5.5
   H2O + 2 ATP + L-Glutamine + H2CO3 => 2 ADP + Phosphate + L-Glutamate + 2 H+ + Carbamoylphosphate  (cytosol)
   Genes: PDUR_RS18865 and PDUR_RS18860

54. Carbamoyl-phosphate:L-aspartate carbamoyltransferase, EC 2.1.3.2
   L-Aspartate + Carbamoylphosphate => Phosphate + H+ + N-Carbamoyl-L-aspartate  (cytosol)
   Genes: PDUR_RS18875

55. 5,6-Dihydrouracil amidohydrolase, EC 3.5.2.2
   H2O + Hydrouracil => H+ + 3-Ureidopropanoate  (cytosol)
   Genes: PDUR_RS25220

56. N-Carbamoyl-beta-alanine amidohydrolase, EC 3.5.1.6
   H2O + 2 H+ + 3-Ureidopropanoate => CO2 + NH3 + beta-Alanine  (cytosol)
   Genes: PDUR_RS01280

57. 5,6-Dihydrothymine:NADP+ oxidoreductase, EC 1.3.1.2
   NADP + Dihydrothymine <=> NADPH + H+ + Thymine  (cytosol)
   Genes: PDUR_RS25225

58. 5,6-Dihydrothymine amidohydrolase, EC 3.5.2.2
   H2O + Dihydrothymine => H+ + 3-Ureidoisobutyrate  (cytosol)
   Genes: PDUR_RS25220

59. 3-Ureidoisobutyrate amidohydrolase, EC 3.5.1.6
   H2O + 2 H+ + 3-Ureidoisobutyrate => CO2 + NH3 + 3-Aminoisobutanoate  (cytosol)
   Genes: PDUR_RS01280

60. ATP:UDP phosphotransferase, EC 2.7.4.6
   ATP + UDP <=> ADP + UTP  (cytosol)
   Genes: PDUR_RS16815

61. UTP:L-glutamine amido-ligase (ADP-forming), EC 6.3.4.2
   H2O + ATP + L-Glutamine + UTP => ADP + Phosphate + L-Glutamate + CTP + 2 H+  (cytosol)
   Genes: PDUR_RS00580

62. 2'-Deoxycytidine 5'-monophosphate phosphohydrolase, EC 3.1.3.-, 3.1.3.5
   H2O + dCMP => Phosphate + Deoxycytidine  (cytosol)
   Genes: PDUR_RS26995

63. ATP:deoxycitidine 5'-phosphotransferase, EC 2.7.1.145, 2.7.1.74
   ATP + Deoxycytidine <=> ADP + H+ + dCMP  (cytosol)
   Genes: PDUR_RS10150

64. dCMP aminohydrolase, EC 3.5.4.12
   H2O + H+ + dCMP => NH3 + dUMP  (cytosol)
   Genes: PDUR_RS19640

65. Deoxycytidine aminohydrolase, EC 3.5.4.14, 3.5.4.5
   H2O + H+ + Deoxycytidine => NH3 + Deoxyuridine  (cytosol)
   Genes: PDUR_RS19275